Benzoate degradation in Prevotella sp. CAG:924 (metagenomic species pangenome msp_0519)
Subsystem of Gut microbiome atlas model msp_0519, a genome-scale metabolic model of Prevotella sp. CAG:924 (metagenomic species pangenome msp_0519). It holds 3 reactions.
The model file names no subsystems; reactions are grouped by the subsystem or pathway that their identifiers have in BiGG, VMH, KEGG or MetaCyc, so a group may be only a fragment of its pathway.

1. Succinyl-CoA:3-oxoadipate CoA-transferase, EC 2.8.3.6
   Succinyl-CoA + 3-Oxoadipate <-> Succinate + 3-Oxoadipyl-CoA  (cytosol)

2. Glutaconyl-1-CoA carboxy-lyase, EC 4.1.1.70
   H+ + Glutaconyl-1-CoA -> CO2 + Crotonyl-CoA  (cytosol)

3. 4-Carboxymuconolactone carboxy-lyase, EC 4.1.1.44
   H+ + 4-Carboxymuconolactone <-> CO2 + 3-oxoadipate-enol-lactone  (cytosol)